modelKMX_EST (edkerk/pcSecYeastSpecies): Transport (part 5 of 110)
Organism: an organism or community that the file does not name
21473 reactions and 269 genes.
The model file names no subsystems; reactions are grouped by the subsystem or pathway that their identifiers have in BiGG, VMH, KEGG or MetaCyc, so a group may be only a fragment of its pathway.

487. KLMA_10834_DSB_ERNG_FLIII_NG_Rot2p_complex ER Glycan trimming III (KLMA_10834_ERNG_FLIII_NG_sec_Rot2p_complex)
   5 H2O[endoplasmic reticulum] + KLMA_10834_DSB_G1M9 [endoplasmic reticulum] → 5 D-glucose[endoplasmic reticulum] + KLMA_10834_DSB_M9 [endoplasmic reticulum]

488. KLMA_10834_DSB_ERNG_FLIV_NG_Mns1p_complex ER demanosylation I (KLMA_10834_ERNG_FLIV_NG_sec_Mns1p_complex)
   5 H2O[endoplasmic reticulum] + KLMA_10834_DSB_M9 [endoplasmic reticulum] → 5 D-mannose [endoplasmic reticulum] + KLMA_10834_DSB_M8 [endoplasmic reticulum]

489. KLMA_10834_DSB_M8_s_COPII_normal_ERGL1A_sec_Sec12p_Sar1p_Sec23p_Sec24p_Erv29p_Bet1p_Bos1p_complex Pre budding complex forming for soluble proteins (KLMA_10834_COPII_normal_ERGL1A_sec_Sec12p_Sar1p_Sec23p_Sec24p_Erv29p_Bet1p_Bos1p_complex)
   H2O[endoplasmic reticulum] + GTP [endoplasmic reticulum] + KLMA_10834_DSB_M8 [endoplasmic reticulum] → H+[endoplasmic reticulum] + GDP [endoplasmic reticulum] + phosphate [endoplasmic reticulum] + KLMA_10834_DSB_M8_COP_coated [endoplasmic reticulum]

490. KLMA_10834_DSB_M8_COPII_common_ERGLA_Sec12p_Sar1p_Sec23p_Sec24p_Erv29p COPII formation (KLMA_10834_COPII_ERGL_sec_Sec13p_Sec31p_Sec16p_Sed4p_Sec5p_Sec17p_complex)
   KLMA_10834_DSB_M8_COP_coated [endoplasmic reticulum] → KLMA 10834 DSB M8 COP coated [cytoplasm]

491. KLMA_10834_DSB_M8_COPII_common_ERGLA_Ypt1p_Uso1p_bug1p_Bet3p_Bet5p_Trs20p_Trs23p_Trs31p_Trs33p COPII fusion (KLMA_10834_COPII_ERGL_sec_Ypt1p_Uso1p_bug1p_Bet3p_Bet5p_Trs20p_Trs23p_Trs31p_Trs33p_complex)
   H2O [cytoplasm] + GTP [cytoplasm] + KLMA 10834 DSB M8 COP coated [cytoplasm] → H+ [cytoplasm] + phosphate [cytoplasm] + GDP [cytoplasm] + KLMA 10834 DSB M8[Golgi] [Golgi]

492. KLMA 10834 DSB M9 ERAD misfold sec Kar2p complex (KLMA_10834_misfold_ERAD_sec_Kar2p_complex)
   12 H2O[endoplasmic reticulum] + 12 ATP [endoplasmic reticulum] + KLMA_10834_DSB_M9 [endoplasmic reticulum] → 12 H+[endoplasmic reticulum] + 12 phosphate [endoplasmic reticulum] + 12 ADP [endoplasmic reticulum] + KLMA_10834_DSB_M9_misf [endoplasmic reticulum]

493. KLMA 10834 DSB M9 ERAD2A sec Pdi1p complex (KLMA_10834_ERAD2A_sec_Pdi1p_complex)
   2 glutathione [endoplasmic reticulum] + KLMA_10834_DSB_M9_misf [endoplasmic reticulum] → 2 H+[endoplasmic reticulum] + glutathione disulfide [endoplasmic reticulum] + KLMA_10834_DSB_M9_misf_G1 [endoplasmic reticulum]

494. KLMA_10834_DSB_M9_ER demanosylation_s_ERAD3A_sec_Mns1p_complex (KLMA_10834_ERAD3A_sec_Mns1p_complex)
   5 H2O[endoplasmic reticulum] + KLMA_10834_DSB_M9_misf_G1 [endoplasmic reticulum] → 5 D-mannose [endoplasmic reticulum] + KLMA_10834_DSB_M9_misf_G2 [endoplasmic reticulum]

495. KLMA_10834_DSB_M9_ERNG_FL_NG_Htm1p_Pdi1P complex ER demanosylation (KLMA_10834_ERAD4A_sec_Mnl1p_Pdi1p_complex)
   5 H2O[endoplasmic reticulum] + KLMA_10834_DSB_M9_misf_G2 [endoplasmic reticulum] → 5 D-mannose [endoplasmic reticulum] + KLMA_10834_DSB_M9_misf_G3 [endoplasmic reticulum]

496. KLMA 10834 DSB M9 cycle accumulation sec pdi1p ero1p complex (KLMA_10834_cycle_accumulation_sec_pdi1p_ero1p_complex)
   10 oxygen[endoplasmic reticulum] + 20 glutathione [endoplasmic reticulum] + KLMA_10834_DSB_M9_misf [endoplasmic reticulum] → 10 glutathione disulfide [endoplasmic reticulum] + 10 hydrogen peroxide [endoplasmic reticulum] + KLMA_10834_DSB_M9_misf2 [endoplasmic reticulum]

497. KLMA 10834 DSB M9 cycle accumulation sec acc kar2p complex (KLMA_10834_cycle_accumulation_sec_acc_Kar2p_complex)
   120 H2O[endoplasmic reticulum] + 120 ATP [endoplasmic reticulum] + KLMA_10834_DSB_M9_misf2 [endoplasmic reticulum] → 120 H+[endoplasmic reticulum] + 120 phosphate [endoplasmic reticulum] + 120 ADP [endoplasmic reticulum] + KLMA_10834_DSB_M9_misfolding_acc [endoplasmic reticulum]

498. KLMA_20008_OG_M1_ERNG_NG_OSTC_complex ER N-glycosylation (KLMA_20008_ERNG_NG_sec_OSTC_complex)
   3 Glucose(3)Mannose(9)GlucoseNAc(2)-PP-dolichol [endoplasmic reticulum] + KLMA_20008_OG_M1 [endoplasmic reticulum] → 3 dolichyl phosphate[endoplasmic reticulum] + KLMA_20008_OG_M1_G3M9 [endoplasmic reticulum]

499. KLMA_20008_OG_M1_ERNG_FLI_NG_Cwh41p_complex ER Glycan trimming I (KLMA_20008_ERNG_FLI_NG_sec_Cwh41p_complex)
   3 H2O[endoplasmic reticulum] + KLMA_20008_OG_M1_G3M9 [endoplasmic reticulum] → 3 D-glucose[endoplasmic reticulum] + KLMA_20008_OG_M1_G2M9 [endoplasmic reticulum]

500. KLMA_20008_OG_M1_ERNG_FLII_NG_Rot2p_complex ER Glycan trimming II (KLMA_20008_ERNG_FLII_NG_sec_Rot2p_complex)
   3 H2O[endoplasmic reticulum] + KLMA_20008_OG_M1_G2M9 [endoplasmic reticulum] → 3 D-glucose[endoplasmic reticulum] + KLMA_20008_OG_M1_G1M9 [endoplasmic reticulum]

501. KLMA_20008_OG_M1_ERNG_FLIII_NG_Rot2p_complex ER Glycan trimming III (KLMA_20008_ERNG_FLIII_NG_sec_Rot2p_complex)
   3 H2O[endoplasmic reticulum] + KLMA_20008_OG_M1_G1M9 [endoplasmic reticulum] → 3 D-glucose[endoplasmic reticulum] + KLMA_20008_OG_M1_M9 [endoplasmic reticulum]

502. KLMA_20008_OG_M1_ERNG_FLIV_NG_Mns1p_complex ER demanosylation I (KLMA_20008_ERNG_FLIV_NG_sec_Mns1p_complex)
   3 H2O[endoplasmic reticulum] + KLMA_20008_OG_M1_M9 [endoplasmic reticulum] → 3 D-mannose [endoplasmic reticulum] + KLMA_20008_OG_M1_M8 [endoplasmic reticulum]

503. KLMA_20008_OG_M1_M8_COPII_TransM_ERGL1B_sec_Sec12p_Sar1p_Sec23p_Sec24p_Bet1p_Bos1p_complex Pre budding complex forming for soluble proteins (KLMA_20008_COPII_TransM_ERGL1B_sec_Sec12p_Sar1p_Sec23p_Sec24p_Bet1p_Bos1p_complex)
   H2O[endoplasmic reticulum] + GTP [endoplasmic reticulum] + KLMA_20008_OG_M1_M8 [endoplasmic reticulum] → H+[endoplasmic reticulum] + GDP [endoplasmic reticulum] + phosphate [endoplasmic reticulum] + KLMA_20008_OG_M1_M8_COP_coated [endoplasmic reticulum]

504. KLMA_20008_OG_M1_M8_COPII_common_ERGLA_Sec12p_Sar1p_Sec23p_Sec24p_Erv29p COPII formation (KLMA_20008_COPII_ERGL_sec_Sec13p_Sec31p_Sec16p_Sed4p_Sec5p_Sec17p_complex)
   KLMA_20008_OG_M1_M8_COP_coated [endoplasmic reticulum] → KLMA 20008 OG M1 M8 COP coated [cytoplasm]

505. KLMA_20008_OG_M1_M8_COPII_common_ERGLA_Ypt1p_Uso1p_bug1p_Bet3p_Bet5p_Trs20p_Trs23p_Trs31p_Trs33p COPII fusion (KLMA_20008_COPII_ERGL_sec_Ypt1p_Uso1p_bug1p_Bet3p_Bet5p_Trs20p_Trs23p_Trs31p_Trs33p_complex)
   H2O [cytoplasm] + GTP [cytoplasm] + KLMA 20008 OG M1 M8 COP coated [cytoplasm] → H+ [cytoplasm] + phosphate [cytoplasm] + GDP [cytoplasm] + KLMA 20008 OG M1 M8[Golgi] [Golgi]

506. KLMA 20008 OG M1 M9 ERAD misfold sec Kar2p complex (KLMA_20008_misfold_ERAD_sec_Kar2p_complex)
   18 H2O[endoplasmic reticulum] + 18 ATP [endoplasmic reticulum] + KLMA_20008_OG_M1_M9 [endoplasmic reticulum] → 18 H+[endoplasmic reticulum] + 18 phosphate [endoplasmic reticulum] + 18 ADP [endoplasmic reticulum] + KLMA_20008_OG_M1_M9_misf [endoplasmic reticulum]

507. KLMA_20085_GPI_G6_ERNG_NG_OSTC_complex ER N-glycosylation (KLMA_20085_ERNG_NG_sec_OSTC_complex)
   Glucose(3)Mannose(9)GlucoseNAc(2)-PP-dolichol [endoplasmic reticulum] + KLMA_20085_GPI_G6 [endoplasmic reticulum] → dolichyl phosphate[endoplasmic reticulum] + KLMA_20085_GPI_G6_G3M9 [endoplasmic reticulum]

508. KLMA_20085_GPI_G6_ERNG_FLI_NG_Cwh41p_complex ER Glycan trimming I (KLMA_20085_ERNG_FLI_NG_sec_Cwh41p_complex)
   H2O[endoplasmic reticulum] + KLMA_20085_GPI_G6_G3M9 [endoplasmic reticulum] → D-glucose[endoplasmic reticulum] + KLMA_20085_GPI_G6_G2M9 [endoplasmic reticulum]

509. KLMA_20085_GPI_G6_ERNG_FLII_NG_Rot2p_complex ER Glycan trimming II (KLMA_20085_ERNG_FLII_NG_sec_Rot2p_complex)
   H2O[endoplasmic reticulum] + KLMA_20085_GPI_G6_G2M9 [endoplasmic reticulum] → D-glucose[endoplasmic reticulum] + KLMA_20085_GPI_G6_G1M9 [endoplasmic reticulum]

510. KLMA_20085_GPI_G6_ERNG_FLIII_NG_Rot2p_complex ER Glycan trimming III (KLMA_20085_ERNG_FLIII_NG_sec_Rot2p_complex)
   H2O[endoplasmic reticulum] + KLMA_20085_GPI_G6_G1M9 [endoplasmic reticulum] → D-glucose[endoplasmic reticulum] + KLMA_20085_GPI_G6_M9 [endoplasmic reticulum]

511. KLMA_20085_GPI_G6_ERNG_FLIV_NG_Mns1p_complex ER demanosylation I (KLMA_20085_ERNG_FLIV_NG_sec_Mns1p_complex)
   H2O[endoplasmic reticulum] + KLMA_20085_GPI_G6_M9 [endoplasmic reticulum] → D-mannose [endoplasmic reticulum] + KLMA_20085_GPI_G6_M8 [endoplasmic reticulum]

512. KLMA_20085_GPI_G6_M8_COPII_GPI_ERGL1C_sec_Sec12p_Sar1p_Sec23p_Sec24p_Emp24p_Erp1p_Erp2p_Erv25p_Bos1p_Bet1p_complex Pre budding complex forming for GPI-anchored proteins (KLMA_20085_COPII_GPI_ERGL1C_sec_Sec12p_Sar1p_Sec23p_Sec24p_Emp24p_Erp1p_Erp2p_Erv25p_Bos1p_Bet1p_complex)
   H2O[endoplasmic reticulum] + GTP [endoplasmic reticulum] + KLMA_20085_GPI_G6_M8 [endoplasmic reticulum] → H+[endoplasmic reticulum] + GDP [endoplasmic reticulum] + phosphate [endoplasmic reticulum] + KLMA_20085_GPI_G6_M8_GPI_G1_COP [endoplasmic reticulum]

513. KLMA_20085_GPI_G6_M8_COPII_GPI_ERGLB_Sec13p_Sec31p_Sec16p_Sed4p_Sec5p_Sec17p COPII formation (KLMA_20085_COPII_ERGL_sec_Sec13p_Sec31p_Sec16p_Sed4p_Sec5p_Sec17p_complex)
   KLMA_20085_GPI_G6_M8_GPI_G1_COP [endoplasmic reticulum] → KLMA 20085 GPI G6 M8 GPI G2 COP [cytoplasm]

514. KLMA_20085_GPI_G6_M8_COPII_GPI_ERGLB_Ypt1p_Uso1p_bug1p_Bet3p_Bet5p_Trs20p_Trs23p_Trs31p_Trs33p COPII fusion (KLMA_20085_COPII_ERGL_sec_Ypt1p_Uso1p_bug1p_Bet3p_Bet5p_Trs20p_Trs23p_Trs31p_Trs33p_complex)
   H2O [cytoplasm] + GTP [cytoplasm] + KLMA 20085 GPI G6 M8 GPI G2 COP [cytoplasm] → H+ [cytoplasm] + phosphate [cytoplasm] + GDP [cytoplasm] + KLMA 20085 GPI G6 M8[Golgi] [Golgi]

515. KLMA 20085 GPI G6 M9 ERAD misfold sec Kar2p complex (KLMA_20085_misfold_ERAD_sec_Kar2p_complex)
   5 H2O[endoplasmic reticulum] + 5 ATP [endoplasmic reticulum] + KLMA_20085_GPI_G6_M9 [endoplasmic reticulum] → 5 H+[endoplasmic reticulum] + 5 phosphate [endoplasmic reticulum] + 5 ADP [endoplasmic reticulum] + KLMA_20085_GPI_G6_M9_misf [endoplasmic reticulum]

516. KLMA_20114_OG_M1_ERNG_NG_OSTC_complex ER N-glycosylation (KLMA_20114_ERNG_NG_sec_OSTC_complex)
   Glucose(3)Mannose(9)GlucoseNAc(2)-PP-dolichol [endoplasmic reticulum] + KLMA_20114_OG_M1 [endoplasmic reticulum] → dolichyl phosphate[endoplasmic reticulum] + KLMA_20114_OG_M1_G3M9 [endoplasmic reticulum]

517. KLMA_20114_OG_M1_ERNG_FLI_NG_Cwh41p_complex ER Glycan trimming I (KLMA_20114_ERNG_FLI_NG_sec_Cwh41p_complex)
   H2O[endoplasmic reticulum] + KLMA_20114_OG_M1_G3M9 [endoplasmic reticulum] → D-glucose[endoplasmic reticulum] + KLMA_20114_OG_M1_G2M9 [endoplasmic reticulum]

518. KLMA_20114_OG_M1_ERNG_FLII_NG_Rot2p_complex ER Glycan trimming II (KLMA_20114_ERNG_FLII_NG_sec_Rot2p_complex)
   H2O[endoplasmic reticulum] + KLMA_20114_OG_M1_G2M9 [endoplasmic reticulum] → D-glucose[endoplasmic reticulum] + KLMA_20114_OG_M1_G1M9 [endoplasmic reticulum]

519. KLMA_20114_OG_M1_ERNG_FLIII_NG_Rot2p_complex ER Glycan trimming III (KLMA_20114_ERNG_FLIII_NG_sec_Rot2p_complex)
   H2O[endoplasmic reticulum] + KLMA_20114_OG_M1_G1M9 [endoplasmic reticulum] → D-glucose[endoplasmic reticulum] + KLMA_20114_OG_M1_M9 [endoplasmic reticulum]

520. KLMA_20114_OG_M1_ERNG_FLIV_NG_Mns1p_complex ER demanosylation I (KLMA_20114_ERNG_FLIV_NG_sec_Mns1p_complex)
   H2O[endoplasmic reticulum] + KLMA_20114_OG_M1_M9 [endoplasmic reticulum] → D-mannose [endoplasmic reticulum] + KLMA_20114_OG_M1_M8 [endoplasmic reticulum]

521. KLMA_20114_OG_M1_M8_COPII_TransM_ERGL1B_sec_Sec12p_Sar1p_Sec23p_Sec24p_Bet1p_Bos1p_complex Pre budding complex forming for soluble proteins (KLMA_20114_COPII_TransM_ERGL1B_sec_Sec12p_Sar1p_Sec23p_Sec24p_Bet1p_Bos1p_complex)
   H2O[endoplasmic reticulum] + GTP [endoplasmic reticulum] + KLMA_20114_OG_M1_M8 [endoplasmic reticulum] → H+[endoplasmic reticulum] + GDP [endoplasmic reticulum] + phosphate [endoplasmic reticulum] + KLMA_20114_OG_M1_M8_COP_coated [endoplasmic reticulum]

522. KLMA_20114_OG_M1_M8_COPII_common_ERGLA_Sec12p_Sar1p_Sec23p_Sec24p_Erv29p COPII formation (KLMA_20114_COPII_ERGL_sec_Sec13p_Sec31p_Sec16p_Sed4p_Sec5p_Sec17p_complex)
   KLMA_20114_OG_M1_M8_COP_coated [endoplasmic reticulum] → KLMA 20114 OG M1 M8 COP coated [cytoplasm]

523. KLMA_20114_OG_M1_M8_COPII_common_ERGLA_Ypt1p_Uso1p_bug1p_Bet3p_Bet5p_Trs20p_Trs23p_Trs31p_Trs33p COPII fusion (KLMA_20114_COPII_ERGL_sec_Ypt1p_Uso1p_bug1p_Bet3p_Bet5p_Trs20p_Trs23p_Trs31p_Trs33p_complex)
   H2O [cytoplasm] + GTP [cytoplasm] + KLMA 20114 OG M1 M8 COP coated [cytoplasm] → H+ [cytoplasm] + phosphate [cytoplasm] + GDP [cytoplasm] + KLMA 20114 OG M1 M8[Golgi] [Golgi]

524. KLMA 20114 OG M1 M9 ERAD misfold sec Kar2p complex (KLMA_20114_misfold_ERAD_sec_Kar2p_complex)
   12 H2O[endoplasmic reticulum] + 12 ATP [endoplasmic reticulum] + KLMA_20114_OG_M1_M9 [endoplasmic reticulum] → 12 H+[endoplasmic reticulum] + 12 phosphate [endoplasmic reticulum] + 12 ADP [endoplasmic reticulum] + KLMA_20114_OG_M1_M9_misf [endoplasmic reticulum]

525. KLMA_20151_ERNG_NG_OSTC_complex ER N-glycosylation (KLMA_20151_ERNG_NG_sec_OSTC_complex)
   3 Glucose(3)Mannose(9)GlucoseNAc(2)-PP-dolichol [endoplasmic reticulum] + KLMA_20151 [endoplasmic reticulum] → 3 dolichyl phosphate[endoplasmic reticulum] + KLMA_20151_G3M9 [endoplasmic reticulum]

526. KLMA_20151_ERNG_FLI_NG_Cwh41p_complex ER Glycan trimming I (KLMA_20151_ERNG_FLI_NG_sec_Cwh41p_complex)
   3 H2O[endoplasmic reticulum] + KLMA_20151_G3M9 [endoplasmic reticulum] → 3 D-glucose[endoplasmic reticulum] + KLMA_20151_G2M9 [endoplasmic reticulum]

527. KLMA_20151_ERNG_FLII_NG_Rot2p_complex ER Glycan trimming II (KLMA_20151_ERNG_FLII_NG_sec_Rot2p_complex)
   3 H2O[endoplasmic reticulum] + KLMA_20151_G2M9 [endoplasmic reticulum] → 3 D-glucose[endoplasmic reticulum] + KLMA_20151_G1M9 [endoplasmic reticulum]

528. KLMA_20151_ERNG_FLIII_NG_Rot2p_complex ER Glycan trimming III (KLMA_20151_ERNG_FLIII_NG_sec_Rot2p_complex)
   3 H2O[endoplasmic reticulum] + KLMA_20151_G1M9 [endoplasmic reticulum] → 3 D-glucose[endoplasmic reticulum] + KLMA_20151_M9 [endoplasmic reticulum]

529. KLMA_20151_ERNG_FLIV_NG_Mns1p_complex ER demanosylation I (KLMA_20151_ERNG_FLIV_NG_sec_Mns1p_complex)
   3 H2O[endoplasmic reticulum] + KLMA_20151_M9 [endoplasmic reticulum] → 3 D-mannose [endoplasmic reticulum] + KLMA_20151_M8 [endoplasmic reticulum]

530. KLMA_20151_M8_COPII_TransM_ERGL1B_sec_Sec12p_Sar1p_Sec23p_Sec24p_Bet1p_Bos1p_complex Pre budding complex forming for soluble proteins (KLMA_20151_COPII_TransM_ERGL1B_sec_Sec12p_Sar1p_Sec23p_Sec24p_Bet1p_Bos1p_complex)
   H2O[endoplasmic reticulum] + GTP [endoplasmic reticulum] + KLMA_20151_M8 [endoplasmic reticulum] → H+[endoplasmic reticulum] + GDP [endoplasmic reticulum] + phosphate [endoplasmic reticulum] + KLMA_20151_M8_COP_coated [endoplasmic reticulum]

531. KLMA_20151_M8_COPII_common_ERGLA_Sec12p_Sar1p_Sec23p_Sec24p_Erv29p COPII formation (KLMA_20151_COPII_ERGL_sec_Sec13p_Sec31p_Sec16p_Sed4p_Sec5p_Sec17p_complex)
   KLMA_20151_M8_COP_coated [endoplasmic reticulum] → KLMA 20151 M8 COP coated [cytoplasm]

532. KLMA_20151_M8_COPII_common_ERGLA_Ypt1p_Uso1p_bug1p_Bet3p_Bet5p_Trs20p_Trs23p_Trs31p_Trs33p COPII fusion (KLMA_20151_COPII_ERGL_sec_Ypt1p_Uso1p_bug1p_Bet3p_Bet5p_Trs20p_Trs23p_Trs31p_Trs33p_complex)
   H2O [cytoplasm] + GTP [cytoplasm] + KLMA 20151 M8 COP coated [cytoplasm] → H+ [cytoplasm] + phosphate [cytoplasm] + GDP [cytoplasm] + KLMA 20151 M8[Golgi] [Golgi]

533. KLMA 20151 M9 ERAD misfold sec Kar2p complex (KLMA_20151_misfold_ERAD_sec_Kar2p_complex)
   14 H2O[endoplasmic reticulum] + 14 ATP [endoplasmic reticulum] + KLMA_20151_M9 [endoplasmic reticulum] → 14 H+[endoplasmic reticulum] + 14 phosphate [endoplasmic reticulum] + 14 ADP [endoplasmic reticulum] + KLMA_20151_M9_misf [endoplasmic reticulum]

534. KLMA_20221_ERNG_NG_OSTC_complex ER N-glycosylation (KLMA_20221_ERNG_NG_sec_OSTC_complex)
   2 Glucose(3)Mannose(9)GlucoseNAc(2)-PP-dolichol [endoplasmic reticulum] + KLMA_20221 [endoplasmic reticulum] → 2 dolichyl phosphate[endoplasmic reticulum] + KLMA_20221_G3M9 [endoplasmic reticulum]

535. KLMA_20221_ERNG_FLI_NG_Cwh41p_complex ER Glycan trimming I (KLMA_20221_ERNG_FLI_NG_sec_Cwh41p_complex)
   2 H2O[endoplasmic reticulum] + KLMA_20221_G3M9 [endoplasmic reticulum] → 2 D-glucose[endoplasmic reticulum] + KLMA_20221_G2M9 [endoplasmic reticulum]

536. KLMA_20221_ERNG_FLII_NG_Rot2p_complex ER Glycan trimming II (KLMA_20221_ERNG_FLII_NG_sec_Rot2p_complex)
   2 H2O[endoplasmic reticulum] + KLMA_20221_G2M9 [endoplasmic reticulum] → 2 D-glucose[endoplasmic reticulum] + KLMA_20221_G1M9 [endoplasmic reticulum]

537. KLMA_20221_ERNG_FLIII_NG_Rot2p_complex ER Glycan trimming III (KLMA_20221_ERNG_FLIII_NG_sec_Rot2p_complex)
   2 H2O[endoplasmic reticulum] + KLMA_20221_G1M9 [endoplasmic reticulum] → 2 D-glucose[endoplasmic reticulum] + KLMA_20221_M9 [endoplasmic reticulum]

538. KLMA_20221_ERNG_FLIV_NG_Mns1p_complex ER demanosylation I (KLMA_20221_ERNG_FLIV_NG_sec_Mns1p_complex)
   2 H2O[endoplasmic reticulum] + KLMA_20221_M9 [endoplasmic reticulum] → 2 D-mannose [endoplasmic reticulum] + KLMA_20221_M8 [endoplasmic reticulum]

539. KLMA_20221_M8_COPII_TransM_ERGL1B_sec_Sec12p_Sar1p_Sec23p_Sec24p_Bet1p_Bos1p_complex Pre budding complex forming for soluble proteins (KLMA_20221_COPII_TransM_ERGL1B_sec_Sec12p_Sar1p_Sec23p_Sec24p_Bet1p_Bos1p_complex)
   H2O[endoplasmic reticulum] + GTP [endoplasmic reticulum] + KLMA_20221_M8 [endoplasmic reticulum] → H+[endoplasmic reticulum] + GDP [endoplasmic reticulum] + phosphate [endoplasmic reticulum] + KLMA_20221_M8_COP_coated [endoplasmic reticulum]

540. KLMA_20221_M8_COPII_common_ERGLA_Sec12p_Sar1p_Sec23p_Sec24p_Erv29p COPII formation (KLMA_20221_COPII_ERGL_sec_Sec13p_Sec31p_Sec16p_Sed4p_Sec5p_Sec17p_complex)
   KLMA_20221_M8_COP_coated [endoplasmic reticulum] → KLMA 20221 M8 COP coated [cytoplasm]

541. KLMA_20221_M8_COPII_common_ERGLA_Ypt1p_Uso1p_bug1p_Bet3p_Bet5p_Trs20p_Trs23p_Trs31p_Trs33p COPII fusion (KLMA_20221_COPII_ERGL_sec_Ypt1p_Uso1p_bug1p_Bet3p_Bet5p_Trs20p_Trs23p_Trs31p_Trs33p_complex)
   H2O [cytoplasm] + GTP [cytoplasm] + KLMA 20221 M8 COP coated [cytoplasm] → H+ [cytoplasm] + phosphate [cytoplasm] + GDP [cytoplasm] + KLMA 20221 M8[Golgi] [Golgi]

542. KLMA 20221 M9 ERAD misfold sec Kar2p complex (KLMA_20221_misfold_ERAD_sec_Kar2p_complex)
   14 H2O[endoplasmic reticulum] + 14 ATP [endoplasmic reticulum] + KLMA_20221_M9 [endoplasmic reticulum] → 14 H+[endoplasmic reticulum] + 14 phosphate [endoplasmic reticulum] + 14 ADP [endoplasmic reticulum] + KLMA_20221_M9_misf [endoplasmic reticulum]

543. KLMA_20272_OG_M1_ERNG_NG_OSTC_complex ER N-glycosylation (KLMA_20272_ERNG_NG_sec_OSTC_complex)
   3 Glucose(3)Mannose(9)GlucoseNAc(2)-PP-dolichol [endoplasmic reticulum] + KLMA_20272_OG_M1 [endoplasmic reticulum] → 3 dolichyl phosphate[endoplasmic reticulum] + KLMA_20272_OG_M1_G3M9 [endoplasmic reticulum]

544. KLMA_20272_OG_M1_ERNG_FLI_NG_Cwh41p_complex ER Glycan trimming I (KLMA_20272_ERNG_FLI_NG_sec_Cwh41p_complex)
   3 H2O[endoplasmic reticulum] + KLMA_20272_OG_M1_G3M9 [endoplasmic reticulum] → 3 D-glucose[endoplasmic reticulum] + KLMA_20272_OG_M1_G2M9 [endoplasmic reticulum]

545. KLMA_20272_OG_M1_ERNG_FLII_NG_Rot2p_complex ER Glycan trimming II (KLMA_20272_ERNG_FLII_NG_sec_Rot2p_complex)
   3 H2O[endoplasmic reticulum] + KLMA_20272_OG_M1_G2M9 [endoplasmic reticulum] → 3 D-glucose[endoplasmic reticulum] + KLMA_20272_OG_M1_G1M9 [endoplasmic reticulum]

546. KLMA_20272_OG_M1_ERNG_FLIII_NG_Rot2p_complex ER Glycan trimming III (KLMA_20272_ERNG_FLIII_NG_sec_Rot2p_complex)
   3 H2O[endoplasmic reticulum] + KLMA_20272_OG_M1_G1M9 [endoplasmic reticulum] → 3 D-glucose[endoplasmic reticulum] + KLMA_20272_OG_M1_M9 [endoplasmic reticulum]

547. KLMA_20272_OG_M1_ERNG_FLIV_NG_Mns1p_complex ER demanosylation I (KLMA_20272_ERNG_FLIV_NG_sec_Mns1p_complex)
   3 H2O[endoplasmic reticulum] + KLMA_20272_OG_M1_M9 [endoplasmic reticulum] → 3 D-mannose [endoplasmic reticulum] + KLMA_20272_OG_M1_M8 [endoplasmic reticulum]

548. KLMA_20272_OG_M1_M8_s_COPII_normal_ERGL1A_sec_Sec12p_Sar1p_Sec23p_Sec24p_Erv29p_Bet1p_Bos1p_complex Pre budding complex forming for soluble proteins (KLMA_20272_COPII_normal_ERGL1A_sec_Sec12p_Sar1p_Sec23p_Sec24p_Erv29p_Bet1p_Bos1p_complex)
   H2O[endoplasmic reticulum] + GTP [endoplasmic reticulum] + KLMA_20272_OG_M1_M8 [endoplasmic reticulum] → H+[endoplasmic reticulum] + GDP [endoplasmic reticulum] + phosphate [endoplasmic reticulum] + KLMA_20272_OG_M1_M8_COP_coated [endoplasmic reticulum]

549. KLMA_20272_OG_M1_M8_COPII_common_ERGLA_Sec12p_Sar1p_Sec23p_Sec24p_Erv29p COPII formation (KLMA_20272_COPII_ERGL_sec_Sec13p_Sec31p_Sec16p_Sed4p_Sec5p_Sec17p_complex)
   KLMA_20272_OG_M1_M8_COP_coated [endoplasmic reticulum] → KLMA 20272 OG M1 M8 COP coated [cytoplasm]

550. KLMA_20272_OG_M1_M8_COPII_common_ERGLA_Ypt1p_Uso1p_bug1p_Bet3p_Bet5p_Trs20p_Trs23p_Trs31p_Trs33p COPII fusion (KLMA_20272_COPII_ERGL_sec_Ypt1p_Uso1p_bug1p_Bet3p_Bet5p_Trs20p_Trs23p_Trs31p_Trs33p_complex)
   H2O [cytoplasm] + GTP [cytoplasm] + KLMA 20272 OG M1 M8 COP coated [cytoplasm] → H+ [cytoplasm] + phosphate [cytoplasm] + GDP [cytoplasm] + KLMA 20272 OG M1 M8[Golgi] [Golgi]

551. KLMA 20272 OG M1 M9 ERAD misfold sec Kar2p complex (KLMA_20272_misfold_ERAD_sec_Kar2p_complex)
   22 H2O[endoplasmic reticulum] + 22 ATP [endoplasmic reticulum] + KLMA_20272_OG_M1_M9 [endoplasmic reticulum] → 22 H+[endoplasmic reticulum] + 22 phosphate [endoplasmic reticulum] + 22 ADP [endoplasmic reticulum] + KLMA_20272_OG_M1_M9_misf [endoplasmic reticulum]

552. KLMA_20284_ERNG_NG_OSTC_complex ER N-glycosylation (KLMA_20284_ERNG_NG_sec_OSTC_complex)
   Glucose(3)Mannose(9)GlucoseNAc(2)-PP-dolichol [endoplasmic reticulum] + KLMA_20284 [endoplasmic reticulum] → dolichyl phosphate[endoplasmic reticulum] + KLMA_20284_G3M9 [endoplasmic reticulum]

553. KLMA_20284_ERNG_FLI_NG_Cwh41p_complex ER Glycan trimming I (KLMA_20284_ERNG_FLI_NG_sec_Cwh41p_complex)
   H2O[endoplasmic reticulum] + KLMA_20284_G3M9 [endoplasmic reticulum] → D-glucose[endoplasmic reticulum] + KLMA_20284_G2M9 [endoplasmic reticulum]

554. KLMA_20284_ERNG_FLII_NG_Rot2p_complex ER Glycan trimming II (KLMA_20284_ERNG_FLII_NG_sec_Rot2p_complex)
   H2O[endoplasmic reticulum] + KLMA_20284_G2M9 [endoplasmic reticulum] → D-glucose[endoplasmic reticulum] + KLMA_20284_G1M9 [endoplasmic reticulum]

555. KLMA_20284_ERNG_FLIII_NG_Rot2p_complex ER Glycan trimming III (KLMA_20284_ERNG_FLIII_NG_sec_Rot2p_complex)
   H2O[endoplasmic reticulum] + KLMA_20284_G1M9 [endoplasmic reticulum] → D-glucose[endoplasmic reticulum] + KLMA_20284_M9 [endoplasmic reticulum]

556. KLMA_20284_ERNG_FLIV_NG_Mns1p_complex ER demanosylation I (KLMA_20284_ERNG_FLIV_NG_sec_Mns1p_complex)
   H2O[endoplasmic reticulum] + KLMA_20284_M9 [endoplasmic reticulum] → D-mannose [endoplasmic reticulum] + KLMA_20284_M8 [endoplasmic reticulum]

557. KLMA_20284_M8_COPII_TransM_ERGL1B_sec_Sec12p_Sar1p_Sec23p_Sec24p_Bet1p_Bos1p_complex Pre budding complex forming for soluble proteins (KLMA_20284_COPII_TransM_ERGL1B_sec_Sec12p_Sar1p_Sec23p_Sec24p_Bet1p_Bos1p_complex)
   H2O[endoplasmic reticulum] + GTP [endoplasmic reticulum] + KLMA_20284_M8 [endoplasmic reticulum] → H+[endoplasmic reticulum] + GDP [endoplasmic reticulum] + phosphate [endoplasmic reticulum] + KLMA_20284_M8_COP_coated [endoplasmic reticulum]

558. KLMA_20284_M8_COPII_common_ERGLA_Sec12p_Sar1p_Sec23p_Sec24p_Erv29p COPII formation (KLMA_20284_COPII_ERGL_sec_Sec13p_Sec31p_Sec16p_Sed4p_Sec5p_Sec17p_complex)
   KLMA_20284_M8_COP_coated [endoplasmic reticulum] → KLMA 20284 M8 COP coated [cytoplasm]

559. KLMA_20284_M8_COPII_common_ERGLA_Ypt1p_Uso1p_bug1p_Bet3p_Bet5p_Trs20p_Trs23p_Trs31p_Trs33p COPII fusion (KLMA_20284_COPII_ERGL_sec_Ypt1p_Uso1p_bug1p_Bet3p_Bet5p_Trs20p_Trs23p_Trs31p_Trs33p_complex)
   H2O [cytoplasm] + GTP [cytoplasm] + KLMA 20284 M8 COP coated [cytoplasm] → H+ [cytoplasm] + phosphate [cytoplasm] + GDP [cytoplasm] + KLMA 20284 M8[Golgi] [Golgi]

560. KLMA 20284 M9 ERAD misfold sec Kar2p complex (KLMA_20284_misfold_ERAD_sec_Kar2p_complex)
   14 H2O[endoplasmic reticulum] + 14 ATP [endoplasmic reticulum] + KLMA_20284_M9 [endoplasmic reticulum] → 14 H+[endoplasmic reticulum] + 14 phosphate [endoplasmic reticulum] + 14 ADP [endoplasmic reticulum] + KLMA_20284_M9_misf [endoplasmic reticulum]

561. KLMA_20319_ERNG_NG_OSTC_complex ER N-glycosylation (KLMA_20319_ERNG_NG_sec_OSTC_complex)
   Glucose(3)Mannose(9)GlucoseNAc(2)-PP-dolichol [endoplasmic reticulum] + KLMA_20319 [endoplasmic reticulum] → dolichyl phosphate[endoplasmic reticulum] + KLMA_20319_G3M9 [endoplasmic reticulum]

562. KLMA_20319_ERNG_FLI_NG_Cwh41p_complex ER Glycan trimming I (KLMA_20319_ERNG_FLI_NG_sec_Cwh41p_complex)
   H2O[endoplasmic reticulum] + KLMA_20319_G3M9 [endoplasmic reticulum] → D-glucose[endoplasmic reticulum] + KLMA_20319_G2M9 [endoplasmic reticulum]

563. KLMA_20319_ERNG_FLII_NG_Rot2p_complex ER Glycan trimming II (KLMA_20319_ERNG_FLII_NG_sec_Rot2p_complex)
   H2O[endoplasmic reticulum] + KLMA_20319_G2M9 [endoplasmic reticulum] → D-glucose[endoplasmic reticulum] + KLMA_20319_G1M9 [endoplasmic reticulum]

564. KLMA_20319_ERNG_FLIII_NG_Rot2p_complex ER Glycan trimming III (KLMA_20319_ERNG_FLIII_NG_sec_Rot2p_complex)
   H2O[endoplasmic reticulum] + KLMA_20319_G1M9 [endoplasmic reticulum] → D-glucose[endoplasmic reticulum] + KLMA_20319_M9 [endoplasmic reticulum]

565. KLMA_20319_ERNG_FLIV_NG_Mns1p_complex ER demanosylation I (KLMA_20319_ERNG_FLIV_NG_sec_Mns1p_complex)
   H2O[endoplasmic reticulum] + KLMA_20319_M9 [endoplasmic reticulum] → D-mannose [endoplasmic reticulum] + KLMA_20319_M8 [endoplasmic reticulum]

566. KLMA_20319_M8_COPII_TransM_ERGL1B_sec_Sec12p_Sar1p_Sec23p_Sec24p_Bet1p_Bos1p_complex Pre budding complex forming for soluble proteins (KLMA_20319_COPII_TransM_ERGL1B_sec_Sec12p_Sar1p_Sec23p_Sec24p_Bet1p_Bos1p_complex)
   H2O[endoplasmic reticulum] + GTP [endoplasmic reticulum] + KLMA_20319_M8 [endoplasmic reticulum] → H+[endoplasmic reticulum] + GDP [endoplasmic reticulum] + phosphate [endoplasmic reticulum] + KLMA_20319_M8_COP_coated [endoplasmic reticulum]

567. KLMA_20319_M8_COPII_common_ERGLA_Sec12p_Sar1p_Sec23p_Sec24p_Erv29p COPII formation (KLMA_20319_COPII_ERGL_sec_Sec13p_Sec31p_Sec16p_Sed4p_Sec5p_Sec17p_complex)
   KLMA_20319_M8_COP_coated [endoplasmic reticulum] → KLMA 20319 M8 COP coated [cytoplasm]

568. KLMA_20319_M8_COPII_common_ERGLA_Ypt1p_Uso1p_bug1p_Bet3p_Bet5p_Trs20p_Trs23p_Trs31p_Trs33p COPII fusion (KLMA_20319_COPII_ERGL_sec_Ypt1p_Uso1p_bug1p_Bet3p_Bet5p_Trs20p_Trs23p_Trs31p_Trs33p_complex)
   H2O [cytoplasm] + GTP [cytoplasm] + KLMA 20319 M8 COP coated [cytoplasm] → H+ [cytoplasm] + phosphate [cytoplasm] + GDP [cytoplasm] + KLMA 20319 M8[Golgi] [Golgi]

569. KLMA 20319 M9 ERAD misfold sec Kar2p complex (KLMA_20319_misfold_ERAD_sec_Kar2p_complex)
   7 H2O[endoplasmic reticulum] + 7 ATP [endoplasmic reticulum] + KLMA_20319_M9 [endoplasmic reticulum] → 7 H+[endoplasmic reticulum] + 7 phosphate [endoplasmic reticulum] + 7 ADP [endoplasmic reticulum] + KLMA_20319_M9_misf [endoplasmic reticulum]

570. KLMA_20366_ERNG_NG_OSTC_complex ER N-glycosylation (KLMA_20366_ERNG_NG_sec_OSTC_complex)
   2 Glucose(3)Mannose(9)GlucoseNAc(2)-PP-dolichol [endoplasmic reticulum] + KLMA_20366 [endoplasmic reticulum] → 2 dolichyl phosphate[endoplasmic reticulum] + KLMA_20366_G3M9 [endoplasmic reticulum]

571. KLMA_20366_ERNG_FLI_NG_Cwh41p_complex ER Glycan trimming I (KLMA_20366_ERNG_FLI_NG_sec_Cwh41p_complex)
   2 H2O[endoplasmic reticulum] + KLMA_20366_G3M9 [endoplasmic reticulum] → 2 D-glucose[endoplasmic reticulum] + KLMA_20366_G2M9 [endoplasmic reticulum]

572. KLMA_20366_ERNG_FLII_NG_Rot2p_complex ER Glycan trimming II (KLMA_20366_ERNG_FLII_NG_sec_Rot2p_complex)
   2 H2O[endoplasmic reticulum] + KLMA_20366_G2M9 [endoplasmic reticulum] → 2 D-glucose[endoplasmic reticulum] + KLMA_20366_G1M9 [endoplasmic reticulum]

573. KLMA_20366_ERNG_FLIII_NG_Rot2p_complex ER Glycan trimming III (KLMA_20366_ERNG_FLIII_NG_sec_Rot2p_complex)
   2 H2O[endoplasmic reticulum] + KLMA_20366_G1M9 [endoplasmic reticulum] → 2 D-glucose[endoplasmic reticulum] + KLMA_20366_M9 [endoplasmic reticulum]

574. KLMA_20366_ERNG_FLIV_NG_Mns1p_complex ER demanosylation I (KLMA_20366_ERNG_FLIV_NG_sec_Mns1p_complex)
   2 H2O[endoplasmic reticulum] + KLMA_20366_M9 [endoplasmic reticulum] → 2 D-mannose [endoplasmic reticulum] + KLMA_20366_M8 [endoplasmic reticulum]

575. KLMA_20366_M8_COPII_TransM_ERGL1B_sec_Sec12p_Sar1p_Sec23p_Sec24p_Bet1p_Bos1p_complex Pre budding complex forming for soluble proteins (KLMA_20366_COPII_TransM_ERGL1B_sec_Sec12p_Sar1p_Sec23p_Sec24p_Bet1p_Bos1p_complex)
   H2O[endoplasmic reticulum] + GTP [endoplasmic reticulum] + KLMA_20366_M8 [endoplasmic reticulum] → H+[endoplasmic reticulum] + GDP [endoplasmic reticulum] + phosphate [endoplasmic reticulum] + KLMA_20366_M8_COP_coated [endoplasmic reticulum]

576. KLMA_20366_M8_COPII_common_ERGLA_Sec12p_Sar1p_Sec23p_Sec24p_Erv29p COPII formation (KLMA_20366_COPII_ERGL_sec_Sec13p_Sec31p_Sec16p_Sed4p_Sec5p_Sec17p_complex)
   KLMA_20366_M8_COP_coated [endoplasmic reticulum] → KLMA 20366 M8 COP coated [cytoplasm]

577. KLMA_20366_M8_COPII_common_ERGLA_Ypt1p_Uso1p_bug1p_Bet3p_Bet5p_Trs20p_Trs23p_Trs31p_Trs33p COPII fusion (KLMA_20366_COPII_ERGL_sec_Ypt1p_Uso1p_bug1p_Bet3p_Bet5p_Trs20p_Trs23p_Trs31p_Trs33p_complex)
   H2O [cytoplasm] + GTP [cytoplasm] + KLMA 20366 M8 COP coated [cytoplasm] → H+ [cytoplasm] + phosphate [cytoplasm] + GDP [cytoplasm] + KLMA 20366 M8[Golgi] [Golgi]

578. KLMA 20366 M9 ERAD misfold sec Kar2p complex (KLMA_20366_misfold_ERAD_sec_Kar2p_complex)
   13 H2O[endoplasmic reticulum] + 13 ATP [endoplasmic reticulum] + KLMA_20366_M9 [endoplasmic reticulum] → 13 H+[endoplasmic reticulum] + 13 phosphate [endoplasmic reticulum] + 13 ADP [endoplasmic reticulum] + KLMA_20366_M9_misf [endoplasmic reticulum]

579. KLMA_20402_ERNG_NG_OSTC_complex ER N-glycosylation (KLMA_20402_ERNG_NG_sec_OSTC_complex)
   Glucose(3)Mannose(9)GlucoseNAc(2)-PP-dolichol [endoplasmic reticulum] + KLMA_20402 [endoplasmic reticulum] → dolichyl phosphate[endoplasmic reticulum] + KLMA_20402_G3M9 [endoplasmic reticulum]

580. KLMA_20402_ERNG_FLI_NG_Cwh41p_complex ER Glycan trimming I (KLMA_20402_ERNG_FLI_NG_sec_Cwh41p_complex)
   H2O[endoplasmic reticulum] + KLMA_20402_G3M9 [endoplasmic reticulum] → D-glucose[endoplasmic reticulum] + KLMA_20402_G2M9 [endoplasmic reticulum]

581. KLMA_20402_ERNG_FLII_NG_Rot2p_complex ER Glycan trimming II (KLMA_20402_ERNG_FLII_NG_sec_Rot2p_complex)
   H2O[endoplasmic reticulum] + KLMA_20402_G2M9 [endoplasmic reticulum] → D-glucose[endoplasmic reticulum] + KLMA_20402_G1M9 [endoplasmic reticulum]

582. KLMA_20402_ERNG_FLIII_NG_Rot2p_complex ER Glycan trimming III (KLMA_20402_ERNG_FLIII_NG_sec_Rot2p_complex)
   H2O[endoplasmic reticulum] + KLMA_20402_G1M9 [endoplasmic reticulum] → D-glucose[endoplasmic reticulum] + KLMA_20402_M9 [endoplasmic reticulum]

583. KLMA_20402_ERNG_FLIV_NG_Mns1p_complex ER demanosylation I (KLMA_20402_ERNG_FLIV_NG_sec_Mns1p_complex)
   H2O[endoplasmic reticulum] + KLMA_20402_M9 [endoplasmic reticulum] → D-mannose [endoplasmic reticulum] + KLMA_20402_M8 [endoplasmic reticulum]

584. KLMA_20402_M8_COPII_TransM_ERGL1B_sec_Sec12p_Sar1p_Sec23p_Sec24p_Bet1p_Bos1p_complex Pre budding complex forming for soluble proteins (KLMA_20402_COPII_TransM_ERGL1B_sec_Sec12p_Sar1p_Sec23p_Sec24p_Bet1p_Bos1p_complex)
   H2O[endoplasmic reticulum] + GTP [endoplasmic reticulum] + KLMA_20402_M8 [endoplasmic reticulum] → H+[endoplasmic reticulum] + GDP [endoplasmic reticulum] + phosphate [endoplasmic reticulum] + KLMA_20402_M8_COP_coated [endoplasmic reticulum]

585. KLMA_20402_M8_COPII_common_ERGLA_Sec12p_Sar1p_Sec23p_Sec24p_Erv29p COPII formation (KLMA_20402_COPII_ERGL_sec_Sec13p_Sec31p_Sec16p_Sed4p_Sec5p_Sec17p_complex)
   KLMA_20402_M8_COP_coated [endoplasmic reticulum] → KLMA 20402 M8 COP coated [cytoplasm]

586. KLMA_20402_M8_COPII_common_ERGLA_Ypt1p_Uso1p_bug1p_Bet3p_Bet5p_Trs20p_Trs23p_Trs31p_Trs33p COPII fusion (KLMA_20402_COPII_ERGL_sec_Ypt1p_Uso1p_bug1p_Bet3p_Bet5p_Trs20p_Trs23p_Trs31p_Trs33p_complex)
   H2O [cytoplasm] + GTP [cytoplasm] + KLMA 20402 M8 COP coated [cytoplasm] → H+ [cytoplasm] + phosphate [cytoplasm] + GDP [cytoplasm] + KLMA 20402 M8[Golgi] [Golgi]

587. KLMA 20402 M9 ERAD misfold sec Kar2p complex (KLMA_20402_misfold_ERAD_sec_Kar2p_complex)
   13 H2O[endoplasmic reticulum] + 13 ATP [endoplasmic reticulum] + KLMA_20402_M9 [endoplasmic reticulum] → 13 H+[endoplasmic reticulum] + 13 phosphate [endoplasmic reticulum] + 13 ADP [endoplasmic reticulum] + KLMA_20402_M9_misf [endoplasmic reticulum]

588. KLMA_20405_ERNG_NG_OSTC_complex ER N-glycosylation (KLMA_20405_ERNG_NG_sec_OSTC_complex)
   2 Glucose(3)Mannose(9)GlucoseNAc(2)-PP-dolichol [endoplasmic reticulum] + KLMA_20405 [endoplasmic reticulum] → 2 dolichyl phosphate[endoplasmic reticulum] + KLMA_20405_G3M9 [endoplasmic reticulum]

589. KLMA_20405_ERNG_FLI_NG_Cwh41p_complex ER Glycan trimming I (KLMA_20405_ERNG_FLI_NG_sec_Cwh41p_complex)
   2 H2O[endoplasmic reticulum] + KLMA_20405_G3M9 [endoplasmic reticulum] → 2 D-glucose[endoplasmic reticulum] + KLMA_20405_G2M9 [endoplasmic reticulum]

590. KLMA_20405_ERNG_FLII_NG_Rot2p_complex ER Glycan trimming II (KLMA_20405_ERNG_FLII_NG_sec_Rot2p_complex)
   2 H2O[endoplasmic reticulum] + KLMA_20405_G2M9 [endoplasmic reticulum] → 2 D-glucose[endoplasmic reticulum] + KLMA_20405_G1M9 [endoplasmic reticulum]

591. KLMA_20405_ERNG_FLIII_NG_Rot2p_complex ER Glycan trimming III (KLMA_20405_ERNG_FLIII_NG_sec_Rot2p_complex)
   2 H2O[endoplasmic reticulum] + KLMA_20405_G1M9 [endoplasmic reticulum] → 2 D-glucose[endoplasmic reticulum] + KLMA_20405_M9 [endoplasmic reticulum]

592. KLMA_20405_ERNG_FLIV_NG_Mns1p_complex ER demanosylation I (KLMA_20405_ERNG_FLIV_NG_sec_Mns1p_complex)
   2 H2O[endoplasmic reticulum] + KLMA_20405_M9 [endoplasmic reticulum] → 2 D-mannose [endoplasmic reticulum] + KLMA_20405_M8 [endoplasmic reticulum]

593. KLMA_20405_M8_COPII_TransM_ERGL1B_sec_Sec12p_Sar1p_Sec23p_Sec24p_Bet1p_Bos1p_complex Pre budding complex forming for soluble proteins (KLMA_20405_COPII_TransM_ERGL1B_sec_Sec12p_Sar1p_Sec23p_Sec24p_Bet1p_Bos1p_complex)
   H2O[endoplasmic reticulum] + GTP [endoplasmic reticulum] + KLMA_20405_M8 [endoplasmic reticulum] → H+[endoplasmic reticulum] + GDP [endoplasmic reticulum] + phosphate [endoplasmic reticulum] + KLMA_20405_M8_COP_coated [endoplasmic reticulum]

594. KLMA_20405_M8_COPII_common_ERGLA_Sec12p_Sar1p_Sec23p_Sec24p_Erv29p COPII formation (KLMA_20405_COPII_ERGL_sec_Sec13p_Sec31p_Sec16p_Sed4p_Sec5p_Sec17p_complex)
   KLMA_20405_M8_COP_coated [endoplasmic reticulum] → KLMA 20405 M8 COP coated [cytoplasm]

595. KLMA_20405_M8_COPII_common_ERGLA_Ypt1p_Uso1p_bug1p_Bet3p_Bet5p_Trs20p_Trs23p_Trs31p_Trs33p COPII fusion (KLMA_20405_COPII_ERGL_sec_Ypt1p_Uso1p_bug1p_Bet3p_Bet5p_Trs20p_Trs23p_Trs31p_Trs33p_complex)
   H2O [cytoplasm] + GTP [cytoplasm] + KLMA 20405 M8 COP coated [cytoplasm] → H+ [cytoplasm] + phosphate [cytoplasm] + GDP [cytoplasm] + KLMA 20405 M8[Golgi] [Golgi]

596. KLMA 20405 M9 ERAD misfold sec Kar2p complex (KLMA_20405_misfold_ERAD_sec_Kar2p_complex)
   11 H2O[endoplasmic reticulum] + 11 ATP [endoplasmic reticulum] + KLMA_20405_M9 [endoplasmic reticulum] → 11 H+[endoplasmic reticulum] + 11 phosphate [endoplasmic reticulum] + 11 ADP [endoplasmic reticulum] + KLMA_20405_M9_misf [endoplasmic reticulum]

597. KLMA_20423_ERNG_NG_OSTC_complex ER N-glycosylation (KLMA_20423_ERNG_NG_sec_OSTC_complex)
   Glucose(3)Mannose(9)GlucoseNAc(2)-PP-dolichol [endoplasmic reticulum] + KLMA_20423 [endoplasmic reticulum] → dolichyl phosphate[endoplasmic reticulum] + KLMA_20423_G3M9 [endoplasmic reticulum]

598. KLMA_20423_ERNG_FLI_NG_Cwh41p_complex ER Glycan trimming I (KLMA_20423_ERNG_FLI_NG_sec_Cwh41p_complex)
   H2O[endoplasmic reticulum] + KLMA_20423_G3M9 [endoplasmic reticulum] → D-glucose[endoplasmic reticulum] + KLMA_20423_G2M9 [endoplasmic reticulum]

599. KLMA_20423_ERNG_FLII_NG_Rot2p_complex ER Glycan trimming II (KLMA_20423_ERNG_FLII_NG_sec_Rot2p_complex)
   H2O[endoplasmic reticulum] + KLMA_20423_G2M9 [endoplasmic reticulum] → D-glucose[endoplasmic reticulum] + KLMA_20423_G1M9 [endoplasmic reticulum]

600. KLMA_20423_ERNG_FLIII_NG_Rot2p_complex ER Glycan trimming III (KLMA_20423_ERNG_FLIII_NG_sec_Rot2p_complex)
   H2O[endoplasmic reticulum] + KLMA_20423_G1M9 [endoplasmic reticulum] → D-glucose[endoplasmic reticulum] + KLMA_20423_M9 [endoplasmic reticulum]

601. KLMA_20423_ERNG_FLIV_NG_Mns1p_complex ER demanosylation I (KLMA_20423_ERNG_FLIV_NG_sec_Mns1p_complex)
   H2O[endoplasmic reticulum] + KLMA_20423_M9 [endoplasmic reticulum] → D-mannose [endoplasmic reticulum] + KLMA_20423_M8 [endoplasmic reticulum]

602. KLMA_20423_M8_COPII_TransM_ERGL1B_sec_Sec12p_Sar1p_Sec23p_Sec24p_Bet1p_Bos1p_complex Pre budding complex forming for soluble proteins (KLMA_20423_COPII_TransM_ERGL1B_sec_Sec12p_Sar1p_Sec23p_Sec24p_Bet1p_Bos1p_complex)
   H2O[endoplasmic reticulum] + GTP [endoplasmic reticulum] + KLMA_20423_M8 [endoplasmic reticulum] → H+[endoplasmic reticulum] + GDP [endoplasmic reticulum] + phosphate [endoplasmic reticulum] + KLMA_20423_M8_COP_coated [endoplasmic reticulum]

603. KLMA_20423_M8_COPII_common_ERGLA_Sec12p_Sar1p_Sec23p_Sec24p_Erv29p COPII formation (KLMA_20423_COPII_ERGL_sec_Sec13p_Sec31p_Sec16p_Sed4p_Sec5p_Sec17p_complex)
   KLMA_20423_M8_COP_coated [endoplasmic reticulum] → KLMA 20423 M8 COP coated [cytoplasm]

604. KLMA_20423_M8_COPII_common_ERGLA_Ypt1p_Uso1p_bug1p_Bet3p_Bet5p_Trs20p_Trs23p_Trs31p_Trs33p COPII fusion (KLMA_20423_COPII_ERGL_sec_Ypt1p_Uso1p_bug1p_Bet3p_Bet5p_Trs20p_Trs23p_Trs31p_Trs33p_complex)
   H2O [cytoplasm] + GTP [cytoplasm] + KLMA 20423 M8 COP coated [cytoplasm] → H+ [cytoplasm] + phosphate [cytoplasm] + GDP [cytoplasm] + KLMA 20423 M8[Golgi] [Golgi]

605. KLMA 20423 M9 ERAD misfold sec Kar2p complex (KLMA_20423_misfold_ERAD_sec_Kar2p_complex)
   12 H2O[endoplasmic reticulum] + 12 ATP [endoplasmic reticulum] + KLMA_20423_M9 [endoplasmic reticulum] → 12 H+[endoplasmic reticulum] + 12 phosphate [endoplasmic reticulum] + 12 ADP [endoplasmic reticulum] + KLMA_20423_M9_misf [endoplasmic reticulum]

606. KLMA_20468_OG_M1_ERNG_NG_OSTC_complex ER N-glycosylation (KLMA_20468_ERNG_NG_sec_OSTC_complex)
   3 Glucose(3)Mannose(9)GlucoseNAc(2)-PP-dolichol [endoplasmic reticulum] + KLMA_20468_OG_M1 [endoplasmic reticulum] → 3 dolichyl phosphate[endoplasmic reticulum] + KLMA_20468_OG_M1_G3M9 [endoplasmic reticulum]